Glycolysis / Gluconeogenesis in an organism or community that the file does not name
Subsystem of 384a_03182016 (cdanielmachado/kefir_paper), a genome-scale metabolic model of an organism or community that the file does not name. It holds 25 reactions and 25 genes.
The model file names no subsystems; reactions are grouped by the subsystem or pathway that their identifiers have in BiGG, VMH, KEGG or MetaCyc, so a group may be only a fragment of its pathway.

1. Alcohol dehydrogenase (ethanol, NADP) (ALCD2y), EC 1.1.1.1, 1.1.1.184, 1.1.1.2, 1.1.1.21, 1.1.1.71
   Ethanol + NADP+ ⇌ Acetaldehyde + H+ + NADPH  (cytosol)
   Genes: PROKKA_01459

2. Enolase (ENO), EC 4.2.1.11
   D-Glycerate 2-phosphate ⇌ H2O + Phosphoenolpyruvate  (cytosol)
   Genes: PROKKA_00033

3. Pyruvate kinase (PYK), EC 2.7.1.40
   ADP + H+ + Phosphoenolpyruvate → ATP + Pyruvate  (cytosol)
   Genes: PROKKA_00135

4. L-lactate dehydrogenase (LDH_L), EC 1.1.1.27
   L-Lactate + NAD+ ⇌ H+ + NADH + Pyruvate  (cytosol)
   Genes: PROKKA_01259

5. Pyruvate dehydrogenase (PDH), EC 1.2.1.51, 1.2.4.1, 1.8.1.4, 2.3.1.12
   CoA + NAD+ + Pyruvate → Acetyl-CoA + CO2 + NADH  (cytosol)
   Genes: PROKKA_00022 and PROKKA_00023

6. Glucose-1-phosphatase (G1PP), EC 3.1.3.10
   D-Glucose 1-phosphate + H2O → D-Glucose + Phosphate  (cytosol)
   Genes: PROKKA_00226

7. Aldose 1-epimerase (glucose) (GALM1)
   D-Glucose (glc__bD_c) ⇌ D-Glucose (glc__D_c)  (cytosol)
   Genes: PROKKA_01351

8. GalMr_2
   Alpha D-glucose ⇌ D-Glucose  (cytosol)
   Genes: PROKKA_01740

9. Hexokinase (D-glucose:ATP) (HEX1), EC 2.7.1.1, 2.7.1.2
   ATP + D-Glucose → ADP + D-Glucose 6-phosphate + H+  (cytosol)
   Genes: PROKKA_01065 or PROKKA_01556

10. Glucose-6-phosphate phosphatase (G6PP), EC 3.1.3.58, 3.1.3.9
   D-Glucose 6-phosphate + H2O → D-Glucose + Phosphate  (cytosol)
   Genes: PROKKA_00270

11. Glucose-6-phosphate isomerase (PGI), EC 5.3.1.9
   D-Glucose 6-phosphate ⇌ D-Fructose 6-phosphate  (cytosol)
   Genes: PROKKA_01888

12. Fructose 6-phosphate aldolase (F6PA), EC 4.1.2
   D-Fructose 6-phosphate ⇌ Dihydroxyacetone + Glyceraldehyde 3-phosphate  (cytosol)

13. Fructose-bisphosphate aldolase (FBA), EC 4.1.2.13
   D-Fructose 1,6-bisphosphate ⇌ Dihydroxyacetone phosphate + Glyceraldehyde 3-phosphate  (cytosol)
   Genes: PROKKA_00370

14. Triose-phosphate isomerase (TPI), EC 5.3.1.1
   Dihydroxyacetone phosphate ⇌ Glyceraldehyde 3-phosphate  (cytosol)
   Genes: PROKKA_00391

15. Glyceraldehyde-3-phosphate dehydrogenase (GAPD), EC 1.2.1.12, 1.2.1.59
   Glyceraldehyde 3-phosphate + NAD+ + Phosphate ⇌ 3-Phospho-D-glyceroyl phosphate + H+ + NADH  (cytosol)
   Genes: PROKKA_01400

16. Phosphoglycerate kinase (PGK), EC 2.7.2.3
   3-Phospho-D-glycerate + ATP ⇌ 3-Phospho-D-glyceroyl phosphate + ADP  (cytosol)
   Genes: PROKKA_01184

17. Phosphofructokinase (PFK), EC 2.7.1.11
   ATP + D-Fructose 6-phosphate → ADP + D-Fructose 1,6-bisphosphate + H+  (cytosol)
   Genes: PROKKA_00136

18. Fructose-bisphosphatase (FBP), EC 3.1.3.11
   D-Fructose 1,6-bisphosphate + H2O → D-Fructose 6-phosphate + Phosphate  (cytosol)
   Genes: PROKKA_00226

19. Glucose-1-phosphate adenylyltransferase (GLGC), EC 2.7.7.27
   ATP + D-Glucose 1-phosphate + H+ → ADPglucose + Diphosphate  (cytosol)
   Genes: PROKKA_00038 and PROKKA_00039

20. Glucokinase/hexokinase (glc-A) (GLUKA_1)
   ATP + Alpha D-glucose → ADP + Alpha-D-glucose 6 phosphate + H+  (cytosol)
   Genes: PROKKA_01065

21. Phosphoglucomutase (PGCM), EC 5.4.2.2, 5.4.2.5
   D-Glucose 1-phosphate ⇌ Alpha-D-glucose 6 phosphate  (cytosol)
   Genes: PROKKA_00047

22. Glucokinase (GLUK_syn)
   ATP + D-Glucose → ADP + Beta D glucose 6 phosphate + H+  (cytosol)

23. Phosphoglycerate mutase (PGM), EC 5.4.2.1, 5.4.2.11, 5.4.2.12
   D-Glycerate 2-phosphate ⇌ 3-Phospho-D-glycerate  (cytosol)
   Genes: PROKKA_00473 or PROKKA_01701 or PROKKA_01757

24. 1,4-alpha-glucan branching enzyme (glycogen -> bglycogen) (GLBRAN2), EC 2.4.1.18
   Glycogen C6H10O5 → Branching glycogen  (cytosol)
   Genes: PROKKA_00040

25. Glycogen debranching enzyme (bglycogen -> glycogen) (GLDBRAN2), EC 2.4.1.18
   Branching glycogen → Glycogen C6H10O5  (cytosol)

Genes: PROKKA_01459, PROKKA_00033, PROKKA_00370, PROKKA_00226, PROKKA_00270, PROKKA_01351, PROKKA_01400, PROKKA_00040, PROKKA_00038, PROKKA_00039, PROKKA_01065, PROKKA_01740, PROKKA_01556, PROKKA_01259, PROKKA_00022, PROKKA_00023, PROKKA_00136, PROKKA_00047, PROKKA_01888, PROKKA_01184, PROKKA_00473, PROKKA_01701, PROKKA_01757, PROKKA_00135, PROKKA_00391